One subsystem of AA2 (Toepfer-Lab/C7-maize-syncom), a genome-scale metabolic model of an organism or community that the file does not name: 3 reactions and 1 gene.
The model file names no subsystems; reactions are grouped by the subsystem or pathway that their identifiers have in BiGG, VMH, KEGG or MetaCyc, so a group may be only a fragment of its pathway.

1. Myo Inositol 1 phosphate synthase, EC 5.5.1.4
   D-Glucose 6-phosphate => 1D-myo-Inositol 1-phosphate  (cytosol)

2. 1D-myo-inositol-3-phosphate lyase (isomerizing), EC 5.5.1.4
   D-Glucose 6-phosphate <=> 1D-myo-Inositol 3-phosphate  (cytosol)

3. 1D-myo-Inositol 3-phosphate phosphohydrolase, EC 3.1.3.25
   H2O + 1D-myo-Inositol 3-phosphate => Myo-Inositol + Phosphate  (cytosol)
   Genes: WP_079213748.1

Subsystem: Inositol phosphate metabolism